One subsystem of AGORA2 Mycobacterium abscessus M159, a genome-scale metabolic model of Mycobacterium abscessus M159, version 2.01: 4 reactions and 2 genes.
Reactions are grouped by the subsystem they have in other AGORA2 strains.

1. Myo-inositol-1-phosphate isomerase, EC 5.5.1.4
   1D-myo-inositol 1-phosphate(2-) ⇌ D-Glucose 6-phosphate  (cytoplasm)
   Genes: UUI_RS0104785
   MetaNetX MNXR69445

2. Myo-Inositol 1-Phosphatase, EC 3.1.3.25
   H2O + 1D-myo-inositol 1-phosphate(2-) → myo-inositol + phosphate  (cytoplasm)
   Genes: UUI_RS0120480
   Rhea 27673; KEGG R01185; MetaNetX MNXR101570

3. Myo-Inositol 3-Phosphatase, EC 3.1.3.25
   H2O + 1D-myo-inositol 3-phosphate(2-) → myo-inositol + phosphate  (cytoplasm)
   Genes: UUI_RS0120480
   Rhea 30742; KEGG R01187; MetaNetX MNXR101574

4. Myo-Inositol 4-Phosphatase, EC 3.1.3.25
   H2O + 1D-myo-inositol 4-phosphate(2-) → myo-inositol + phosphate  (cytoplasm)
   Genes: UUI_RS0120480
   Rhea 30738; KEGG R01186; MetaNetX MNXR101579

Subsystem: Inositol phosphate metabolism